AGORA2 Mobiluncus mulieris FB024 16: CoA synthesis
Organism: Mobiluncus mulieris FB024 16
10 reactions and 9 genes.
Reactions are grouped by the subsystem they have in other AGORA2 strains.

1. acyl-carrier protein synthase, EC 2.7.8.7
   apoprotein + Coenzyme A => acyl carrier protein + proton + adenosine 3,5-bismonophosphate(4-)  (cytoplasm)

2. 3-methyl-2-oxobutanoate hydroxymethyltransferase, EC 2.1.2.11
   3-methyl-2-oxobutanoate + Water + 5,10-Methylenetetrahydrofolate => 2-Dehydropantoate + 5,6,7,8-Tetrahydrofolate  (cytoplasm)
   Genes: HMPREF9278_RS02635

3. 2 dehydropantoate 2 reductase, EC 1.1.1.169
   2-Dehydropantoate + proton + Nicotinamide adenine dinucleotide phosphate - reduced <=> Nicotinamide adenine dinucleotide phosphate + (R)-Pantoate  (cytoplasm)
   Genes: HMPREF9278_RS10170 or HMPREF9278_RS06185

4. pantothenate synthase, EC 6.3.2.1
   beta-alanine + ATP + (R)-Pantoate => AMP + proton + (R)-Pantothenate + Diphosphate  (cytoplasm)
   Genes: HMPREF9278_RS03185

5. Pantothenate Kinase, EC 2.7.1.33
   ATP + (R)-Pantothenate => D-4-Phosphopantothenate + ADP + proton  (cytoplasm)
   Genes: HMPREF9278_RS01835 or HMPREF9278_RS09575

6. Phosphopantothenate-Cysteine Ligase, EC 6.3.2.-, 6.3.2.5
   D-4-Phosphopantothenate + ATP + L-cysteine => N-((R)-4-Phosphopantothenoyl)-L-cysteine + AMP + proton + Diphosphate  (cytoplasm)
   Genes: HMPREF9278_RS05905

7. Phosphopantothenoylcysteine Decarboxylase, EC 4.1.1.36
   N-((R)-4-Phosphopantothenoyl)-L-cysteine + proton => Carbon dioxide + Pantetheine 4-phosphate  (cytoplasm)
   Genes: HMPREF9278_RS05905 and HMPREF9278_RS05905

8. Phosphopantetheine Adenylyltransferase (Ec 2.7.7.3)
   ATP + proton + Pantetheine 4-phosphate => Dephospho-CoA + Diphosphate  (cytoplasm)
   Genes: HMPREF9278_RS05385

9. Dephospho Coenzyme A Kinase, EC 2.7.1.24
   ATP + Dephospho-CoA => ADP + Coenzyme A + proton  (cytoplasm)
   Genes: HMPREF9278_RS05780

10. (R)-4-Phosphopantothenate:L-Cysteine Ligase Ec:6.3.2.5
   D-4-Phosphopantothenate + CTP + L-cysteine => N-((R)-4-Phosphopantothenoyl)-L-cysteine + CMP + proton + Diphosphate  (cytoplasm)
   Genes: HMPREF9278_RS05905

Genes: HMPREF9278_RS05780, HMPREF9278_RS10170, HMPREF9278_RS06185, HMPREF9278_RS02635, HMPREF9278_RS03185, HMPREF9278_RS01835, HMPREF9278_RS09575, HMPREF9278_RS05905, HMPREF9278_RS05385